Nucleotide metabolism - Tauraco erythrolophus (red-crested turaco)
KEGG pathway teo01232
Organism: Tauraco erythrolophus (red-crested turaco) (Eukaryotes > Animals > Birds > other Neoaves)
Genes are placed on KEGG's reference pathway by orthology. The organism may not use every step.
Only part of this genome's gene assignments is listed here.
Class: Pathway map

[Deoxyribonucleotide biosynthesis, ADP/GDP/CDP/UDP => dATP/dGTP/dCTP/dUTP (module M00053, complete in this genome)]
1) ADP => dADP. dADP + Thioredoxin disulfide + H2O <=> Thioredoxin + ADP (R02017, EC 1.17.4.1). Catalysed by ribonucleoside-diphosphate reductase subunit M1: RRM1 (104373098); ribonucleoside-diphosphate reductase subunit M2: RRM2 (104371942), RRM2B (104377101).
2) dADP <=> dATP. ATP + dADP <=> ADP + dATP (R01137, EC 2.7.4.6). Catalysed by nucleoside-diphosphate kinase: 104369921, NME7 (104375188), NME3 (104378631), 104380968, NME6 (104384420); adenylate/nucleoside-diphosphate kinase: AK9 (104375122).
3) New starting compound: GDP => dGDP. dGDP + Thioredoxin disulfide + H2O <=> GDP + Thioredoxin (R02019, EC 1.17.4.1). Catalysed by ribonucleoside-diphosphate reductase subunit M1: RRM1; ribonucleoside-diphosphate reductase subunit M2: RRM2, RRM2B.
4) dGDP <=> dGTP. ATP + dGDP <=> ADP + dGTP (R01857, EC 2.7.4.6). Catalysed by nucleoside-diphosphate kinase: 104369921, NME7, NME3, 104380968, NME6; adenylate/nucleoside-diphosphate kinase: AK9.
5) New starting compound: CDP => dCDP. dCDP + Thioredoxin disulfide + H2O <=> Thioredoxin + CDP (R02024, EC 1.17.4.1). Catalysed by ribonucleoside-diphosphate reductase subunit M1: RRM1; ribonucleoside-diphosphate reductase subunit M2: RRM2, RRM2B.
6) dCDP <=> dCTP. ATP + dCDP <=> ADP + dCTP (R02326, EC 2.7.4.6). Catalysed by nucleoside-diphosphate kinase: 104369921, NME7, NME3, 104380968, NME6; adenylate/nucleoside-diphosphate kinase: AK9.
7) New starting compound: UDP <=> dUDP. dUDP + Thioredoxin disulfide + H2O <=> Thioredoxin + UDP (R02018, EC 1.17.4.1). Catalysed by ribonucleoside-diphosphate reductase subunit M1: RRM1; ribonucleoside-diphosphate reductase subunit M2: RRM2, RRM2B.
8) dUDP <=> dUTP. ATP + dUDP <=> ADP + dUTP (R02331, EC 2.7.4.6). Catalysed by nucleoside-diphosphate kinase: 104369921, NME7, NME3, 104380968, NME6; adenylate/nucleoside-diphosphate kinase: AK9.

[Adenine ribonucleotide degradation, AMP => Urate (module M00958, complete in this genome)]
1) AMP => IMP. AMP + H2O <=> IMP + Ammonia (R00181, EC 3.5.4.6). Catalysed by AMP deaminase: AMPD1 (104381248), AMPD3 (104382532).
2) IMP => Inosine. IMP + H2O <=> Inosine + Orthophosphate (R01126, EC 3.1.3.5). Catalysed by 5'-nucleotidase: NT5C (104369973), 104377409, NT5C1A (104378328), NT5C1B (104379492), NT5M (104381493), NT5C2 (104384630); 5'-nucleotidase: NT5E (104376390).
3) From the substrate of step 1: AMP => Adenosine. AMP + H2O <=> Adenosine + Orthophosphate (R00183, EC 3.1.3.5). Catalysed by 5'-nucleotidase: NT5C, 104377409, NT5C1A, NT5C1B, NT5M, NT5C2; 5'-nucleotidase: NT5E.
4) Adenosine => Inosine. Adenosine + H2O <=> Inosine + Ammonia (R01560, EC 3.5.4.4). Catalysed by adenosine deaminase: ADA (104376082); purine-nucleoside/S-methyl-5'-thioadenosine phosphorylase / adenosine deaminase: LACC1 (104369757); adenosine deaminase CECR1: ADA2 (104383300).
5) Inosine <=> Hypoxanthine. Inosine + Orthophosphate <=> Hypoxanthine + alpha-D-Ribose 1-phosphate (R01863, EC 2.4.2.1). Catalysed by purine-nucleoside phosphorylase: PNP (104372538); purine-nucleoside/S-methyl-5'-thioadenosine phosphorylase / adenosine deaminase: LACC1.
6) Hypoxanthine => Xanthine. Hypoxanthine + NAD+ + H2O <=> Xanthine + NADH + H+ (R01768, EC 1.17.1.4). Catalysed by xanthine dehydrogenase/oxidase: XDH (104384258). Alternatively: Hypoxanthine + Oxygen + H2O <=> Xanthine + Hydrogen peroxide (R01769, EC 1.17.3.2). Catalysed by xanthine dehydrogenase/oxidase: XDH.
7) Xanthine => Urate. Xanthine + NAD+ + H2O <=> Urate + NADH + H+ (R02103, EC 1.17.1.4). Catalysed by xanthine dehydrogenase/oxidase: XDH. Alternatively: Xanthine + H2O + Oxygen <=> Urate + Hydrogen peroxide (R02107, EC 1.17.3.2). Catalysed by xanthine dehydrogenase/oxidase: XDH.

[Adenine ribonucleotide biosynthesis, IMP => ADP,ATP (module M00049, complete in this genome)]
1) IMP => N6-(1,2-Dicarboxyethyl)-AMP. GTP + IMP + L-Aspartate <=> GDP + Orthophosphate + N6-(1,2-Dicarboxyethyl)-AMP (R01135, EC 6.3.4.4). Catalysed by adenylosuccinate synthase: ADSS1 (104369659), ADSS2 (104378298).
2) N6-(1,2-Dicarboxyethyl)-AMP => AMP. N6-(1,2-Dicarboxyethyl)-AMP <=> Fumarate + AMP (R01083, EC 4.3.2.2). Catalysed by adenylosuccinate lyase: ADSL (104370125).
3) AMP <=> ADP. ATP + AMP <=> 2 ADP (R00127, EC 2.7.4.3). Catalysed by adenylate kinase: AK5 (104376239), AK7 (104376673), AK2 (104377596), AK1 (104378355), AK4 (104378780), AK8 (104380305); adenylate kinase: AK6 (104369718); adenylate/nucleoside-diphosphate kinase: AK9. Alternatively: Nucleoside triphosphate + AMP <=> NDP + ADP (R00333, EC 2.7.4.10). Catalysed by nucleoside-triphosphate--adenylate kinase: AK3 (104370748).
4) ADP <=> ATP. ATP + NDP <=> ADP + Nucleoside triphosphate (R00331, EC 2.7.4.6). Catalysed by nucleoside-diphosphate kinase: 104369921, NME7, NME3, 104380968, NME6; adenylate/nucleoside-diphosphate kinase: AK9.

[Guanine ribonucleotide biosynthesis, IMP => GDP,GTP (module M00050, complete in this genome)]
1) IMP => Xanthosine 5'-phosphate. IMP + NAD+ + H2O <=> Xanthosine 5'-phosphate + NADH + H+ (R01130, EC 1.1.1.205). Catalysed by IMP dehydrogenase: IMPDH2 (104384503).
2) Xanthosine 5'-phosphate => GMP. ATP + Xanthosine 5'-phosphate + Ammonia <=> AMP + Diphosphate + GMP (R01230, EC 6.3.5.2). Catalysed by GMP synthase (glutamine-hydrolysing): GMPS (104372229). Alternatively: ATP + Xanthosine 5'-phosphate + L-Glutamine + H2O <=> AMP + Diphosphate + GMP + L-Glutamate (R01231, EC 6.3.5.2). Catalysed by GMP synthase (glutamine-hydrolysing): GMPS.
3) GMP <=> GDP. ATP + GMP <=> ADP + GDP (R00332, EC 2.7.4.8). Catalysed by guanylate kinase: GUK1 (104378827).
4) GDP <=> GTP. ATP + GDP <=> ADP + GTP (R00330, EC 2.7.4.6). Catalysed by nucleoside-diphosphate kinase: 104369921, NME7, NME3, 104380968, NME6; adenylate/nucleoside-diphosphate kinase: AK9.

[Pyrimidine ribonucleotide biosynthesis, UMP => UDP/UTP,CDP/CTP (module M00052, complete in this genome)]
1) UMP <=> UDP. ATP + UMP <=> ADP + UDP (R00158, EC 2.7.4.14). Catalysed by UMP-CMP kinase: CMPK1 (104375577); UMP-CMP kinase 2, mitochondrial: CMPK2 (104376734).
2) UDP <=> UTP. ATP + UDP <=> ADP + UTP (R00156, EC 2.7.4.6). Catalysed by nucleoside-diphosphate kinase: 104369921, NME7, NME3, 104380968, NME6; adenylate/nucleoside-diphosphate kinase: AK9.
3) UTP => CTP. ATP + UTP + Ammonia <=> ADP + Orthophosphate + CTP (R00571, EC 6.3.4.2). Catalysed by CTP synthase: CTPS2 (104379979), CTPS1 (104380403). Alternatively: ATP + UTP + L-Glutamine + H2O <=> ADP + Orthophosphate + CTP + L-Glutamate (R00573, EC 6.3.4.2). Catalysed by CTP synthase: CTPS2, CTPS1.
4) CTP <=> CDP. ATP + CDP <=> ADP + CTP (R00570, EC 2.7.4.6). Catalysed by nucleoside-diphosphate kinase: 104369921, NME7, NME3, 104380968, NME6; adenylate/nucleoside-diphosphate kinase: AK9.

[Guanine ribonucleotide degradation, GMP => Urate (module M00959, complete in this genome)]
1) GMP => Guanosine. GMP + H2O <=> Guanosine + Orthophosphate (R01227, EC 3.1.3.5). Catalysed by 5'-nucleotidase: NT5C, 104377409, NT5C1A, NT5C1B, NT5M, NT5C2; 5'-nucleotidase: NT5E.
2) Guanosine <=> Guanine. Guanosine + Orthophosphate <=> Guanine + alpha-D-Ribose 1-phosphate (R02147, EC 2.4.2.1). Catalysed by purine-nucleoside phosphorylase: PNP; purine-nucleoside/S-methyl-5'-thioadenosine phosphorylase / adenosine deaminase: LACC1.
3) Guanine => Xanthine. Guanine + H2O <=> Xanthine + Ammonia (R01676, EC 3.5.4.3). Catalysed by guanine deaminase: GDA (104370953).
4) Xanthine => Urate. Reaction R02103 (XDH), as in step 7 of module M00958. Alternatively: Reaction R02107 (XDH), as in step 7 of module M00958.

[Pyrimidine deoxyribonucleotide biosynthesis, UDP => dTTP (module M00938, partly present)]
1) UDP <=> dUDP. Reaction R02018 (RRM1, RRM2, RRM2B), as in step 7 of module M00053.
2) dUDP <=> dUTP. Reaction R02331 (104369921, NME7, NME3, 104380968, NME6, AK9), as in step 8 of module M00053.
3) dUTP => dUMP. dUTP + H2O <=> dUMP + Diphosphate (R02100, EC 3.6.1.23). Catalysed by dUTP diphosphatase: DUT (104381104).
4) dUMP => dTMP. dUMP + 5,10-Methylenetetrahydrofolate <=> Dihydrofolate + dTMP (R02101, EC 2.1.1.45). Catalysed by thymidylate synthase: TYMS (104383825).
5) dTMP => dTDP. Reaction R02094.
6) dTDP <=> dTTP. ATP + dTDP <=> ADP + dTTP (R02093, EC 2.7.4.6). Catalysed by nucleoside-diphosphate kinase: 104369921, NME7, NME3, 104380968, NME6; adenylate/nucleoside-diphosphate kinase: AK9.

[Further reactions]
  ADP => AMP. ADP + H2O <=> AMP + Orthophosphate (R00122, EC 3.6.1.5). Catalysed by apyrase: ENTPD3 (104372697), 104373952, ENTPD8 (104377002), ENTPD1 (104381803).
  Adenine <=> AMP. AMP + Diphosphate <=> Adenine + 5-Phospho-alpha-D-ribose 1-diphosphate (R00190, EC 2.4.2.7). Catalysed by adenine phosphoribosyltransferase: APRT (104374338).
  Hypoxanthine => IMP. IMP + Diphosphate <=> Hypoxanthine + 5-Phospho-alpha-D-ribose 1-diphosphate (R01132, EC 2.4.2.8). Catalysed by hypoxanthine phosphoribosyltransferase: HPRT1 (104371146), 104382260.
  GDP => GMP. GDP + H2O <=> GMP + Orthophosphate (R00328, EC 3.6.1.5, 3.6.1.6). Catalysed by apyrase: ENTPD3, 104373952, ENTPD8, ENTPD1; ectonucleoside triphosphate diphosphohydrolase 5/6: ENTPD6 (104373450), ENTPD5 (104374260); soluble calcium-activated nucleotidase 1: CANT1 (104370127); ectonucleoside triphosphate diphosphohydrolase 4: ENTPD4 (104377745).
  Deoxyguanosine => dGMP. ATP + Deoxyguanosine <=> ADP + dGMP (R01967, EC 2.7.1.113). Catalysed by deoxycitidine/deoxyadenosine/deoxyguanosine kinase: 104370950, DCK (104377277).
  dGMP => Deoxyguanosine. dGMP + H2O <=> Deoxyguanosine + Orthophosphate (R01968, EC 3.1.3.5, 3.1.3.89). Catalysed by 5'-nucleotidase: NT5C, 104377409, NT5C1A, NT5C1B, NT5M, NT5C2; 5'-deoxynucleotidase: HDDC2 (104378534); 5'-nucleotidase: NT5E.
  Deoxyguanosine <=> Guanine. Deoxyguanosine + Orthophosphate <=> Guanine + 2-Deoxy-D-ribose 1-phosphate (R01969, EC 2.4.2.1). Catalysed by purine-nucleoside phosphorylase: PNP.
  Guanine => GMP. GMP + Diphosphate <=> Guanine + 5-Phospho-alpha-D-ribose 1-diphosphate (R01229, EC 2.4.2.8). Catalysed by hypoxanthine phosphoribosyltransferase: HPRT1, 104382260.
  dGMP <=> dGDP. ATP + dGMP <=> ADP + dGDP (R02090, EC 2.7.4.8). Catalysed by guanylate kinase: GUK1.
  CDP => CMP. CDP + H2O <=> CMP + Orthophosphate (R00514, EC 3.6.1.5). Catalysed by apyrase: ENTPD3, 104373952, ENTPD8, ENTPD1.
  UMP => Uridine. UMP + H2O <=> Uridine + Orthophosphate (R00963, EC 3.1.3.5). Catalysed by 5'-nucleotidase: NT5C, 104377409, NT5C1A, NT5C1B, NT5M, NT5C2; 5'-nucleotidase: NT5E.
  Uridine => UMP. ATP + Uridine <=> ADP + UMP (R00964, EC 2.7.1.48). Catalysed by uridine kinase: UCK1 (104373897), UCK2 (104383663).
  Uridine => UMP. GTP + Uridine <=> GDP + UMP (R00968, EC 2.7.1.48). Catalysed by uridine kinase: UCK1, UCK2.
  Uridine <=> Uracil. Uridine + Orthophosphate <=> Uracil + alpha-D-Ribose 1-phosphate (R01876, EC 2.4.2.3). Catalysed by uridine phosphorylase: UPP1 (104371029), UPP2 (104377713).
  CMP => Cytidine. CMP + H2O <=> Cytidine + Orthophosphate (R00511, EC 3.1.3.5, 3.1.3.91). Catalysed by 5'-nucleotidase: NT5C, 104377409, NT5C1A, NT5C1B, NT5M, NT5C2; 5'-nucleotidase: NT5E; 7-methylguanosine nucleotidase: NT5C3A (104374287), NT5C3B (104378343).
  Cytidine => CMP. ATP + Cytidine <=> ADP + CMP (R00513, EC 2.7.1.48). Catalysed by uridine kinase: UCK1, UCK2.
  CMP <=> CDP. ATP + CMP <=> ADP + CDP (R00512, EC 2.7.4.14). Catalysed by UMP-CMP kinase: CMPK1; UMP-CMP kinase 2, mitochondrial: CMPK2.
  Cytidine => CMP. GTP + Cytidine <=> GDP + CMP (R00517, EC 2.7.1.48). Catalysed by uridine kinase: UCK1, UCK2.
  dCMP => dUMP. dCMP + H2O <=> dUMP + Ammonia (R01663, EC 3.5.4.12). Catalysed by dCMP deaminase: DCTD (104373010).
  dUMP => Deoxyuridine. dUMP + H2O <=> Deoxyuridine + Orthophosphate (R02102, EC 3.1.3.5, 3.1.3.89). Catalysed by 5'-nucleotidase: NT5C, 104377409, NT5C1A, NT5C1B, NT5M, NT5C2; 5'-deoxynucleotidase: HDDC2; 5'-nucleotidase: NT5E.
  Deoxyuridine => dUMP. ATP + Deoxyuridine <=> ADP + dUMP (R02099, EC 2.7.1.21). Catalysed by thymidine kinase: TK1 (104370354), TK2 (104378909).
  dCMP => Deoxycytidine. dCMP + H2O <=> Deoxycytidine + Orthophosphate (R01664, EC 3.1.3.5, 3.1.3.89). Catalysed by 5'-nucleotidase: NT5C, 104377409, NT5C1A, NT5C1B, NT5M, NT5C2; 5'-deoxynucleotidase: HDDC2; 5'-nucleotidase: NT5E.
  Deoxycytidine => dCMP. ATP + Deoxycytidine <=> ADP + dCMP (R01666, EC 2.7.1.74). Catalysed by deoxycitidine/deoxyadenosine/deoxyguanosine kinase: 104370950, DCK.
  dCMP <=> dCDP. ATP + dCMP <=> ADP + dCDP (R01665, EC 2.7.4.14). Catalysed by UMP-CMP kinase: CMPK1; UMP-CMP kinase 2, mitochondrial: CMPK2.
  dTMP => Thymidine. dTMP + H2O <=> Thymidine + Orthophosphate (R01569, EC 3.1.3.5, 3.1.3.89). Catalysed by 5'-nucleotidase: NT5C, 104377409, NT5C1A, NT5C1B, NT5M, NT5C2; 5'-deoxynucleotidase: HDDC2; 5'-nucleotidase: NT5E.
  Thymidine => dTMP. ATP + Thymidine <=> ADP + dTMP (R01567, EC 2.7.1.21). Catalysed by thymidine kinase: TK1, TK2.
  dTDP => dTMP. dTDP + H2O <=> dTMP + Orthophosphate (R02092, EC 3.6.1.5). Catalysed by apyrase: ENTPD3, 104373952, ENTPD8, ENTPD1.
  dTTP => dTDP. dTTP + H2O <=> dTDP + Orthophosphate (R02095, EC 3.6.1.5). Catalysed by apyrase: ENTPD3, 104373952, ENTPD8, ENTPD1.
  dTTP => dTMP. dTTP + H2O <=> dTMP + Diphosphate (R11323, EC 3.6.1.9, 3.6.1.-). Catalysed by ectonucleotide pyrophosphatase/phosphodiesterase family member 1/3: ENPP3 (104373408), ENPP1 (104377756); putative bifunctional nucleoside triphosphate pyrophosphatase / methyltransferase: ASMTL (104381364).
  Adenosine <=> Adenine. Adenosine + Orthophosphate <=> Adenine + alpha-D-Ribose 1-phosphate (R01561, EC 2.4.2.1). Catalysed by purine-nucleoside phosphorylase: PNP; purine-nucleoside/S-methyl-5'-thioadenosine phosphorylase / adenosine deaminase: LACC1.
  Xanthine => Xanthosine 5'-phosphate. Xanthosine 5'-phosphate + Diphosphate <=> Xanthine + 5-Phospho-alpha-D-ribose 1-diphosphate (R02142, EC 2.4.2.8). Catalysed by hypoxanthine phosphoribosyltransferase: HPRT1, 104382260.
  Xanthosine 5'-phosphate => Xanthosine. Xanthosine 5'-phosphate + H2O <=> Xanthosine + Orthophosphate (R02719, EC 3.1.3.5). Catalysed by 5'-nucleotidase: NT5C, 104377409, NT5C1A, NT5C1B, NT5M, NT5C2; 5'-nucleotidase: NT5E.
  Xanthosine <=> Xanthine. Xanthosine + Orthophosphate <=> Xanthine + alpha-D-Ribose 1-phosphate (R02297, EC 2.4.2.1). Catalysed by purine-nucleoside phosphorylase: PNP.
  ATP => ADP. ATP + H2O <=> ADP + Orthophosphate (R00086, EC 3.6.1.15, 3.6.1.5, 3.6.1.-). Catalysed by adenosinetriphosphatase: ENTPD2 (104375883); apyrase: ENTPD3, 104373952, ENTPD8, ENTPD1; nucleoside-triphosphatase: NTPCR (104373844).
  ATP => AMP. ATP + H2O <=> AMP + Diphosphate (R00087, EC 3.6.1.9). Catalysed by ectonucleotide pyrophosphatase/phosphodiesterase family member 1/3: ENPP3, ENPP1.
  GTP => GDP. GTP + H2O <=> GDP + Orthophosphate (R00335, EC 3.6.1.5). Catalysed by apyrase: ENTPD3, 104373952, ENTPD8, ENTPD1.
  GTP => GMP. GTP + H2O <=> GMP + Diphosphate (R00426, EC 3.6.1.9). Catalysed by ectonucleotide pyrophosphatase/phosphodiesterase family member 1/3: ENPP3, ENPP1.
  UTP => UDP. UTP + H2O <=> UDP + Orthophosphate (R00159, EC 3.6.1.5). Catalysed by apyrase: ENTPD3, 104373952, ENTPD8, ENTPD1.
  UTP => UMP. UTP + H2O <=> UMP + Diphosphate (R00662, EC 3.6.1.9, 3.6.1.-). Catalysed by ectonucleotide pyrophosphatase/phosphodiesterase family member 1/3: ENPP3, ENPP1; putative bifunctional nucleoside triphosphate pyrophosphatase / methyltransferase: ASMTL.
  CTP => CMP. CTP + H2O <=> CMP + Diphosphate (R00515, EC 3.6.1.9, 3.6.1.-). Catalysed by ectonucleotide pyrophosphatase/phosphodiesterase family member 1/3: ENPP3, ENPP1; putative bifunctional nucleoside triphosphate pyrophosphatase / methyltransferase: ASMTL.
  CTP => CDP. CTP + H2O <=> CDP + Orthophosphate (R00569, EC 3.6.1.5). Catalysed by apyrase: ENTPD3, 104373952, ENTPD8, ENTPD1.
  XTP => Xanthosine 5'-phosphate. XTP + H2O <=> Xanthosine 5'-phosphate + Diphosphate (R02720, EC 3.6.1.66). Catalysed by XTP/dITP diphosphohydrolase: ITPA (104375783).
  dIDP <=> dITP. ATP + dIDP <=> ADP + dITP (R03530, EC 2.7.4.6). Catalysed by nucleoside-diphosphate kinase: 104369921, NME7, NME3, 104380968, NME6; adenylate/nucleoside-diphosphate kinase: AK9.
  dITP => 2'-Deoxyinosine 5'-phosphate. dITP + H2O <=> 2'-Deoxyinosine 5'-phosphate + Diphosphate (R03531, EC 3.6.1.66). Catalysed by XTP/dITP diphosphohydrolase: ITPA.
  2'-Deoxyinosine 5'-phosphate => Deoxyinosine. 2'-Deoxyinosine 5'-phosphate + H2O <=> Deoxyinosine + Orthophosphate (R12958, EC 3.1.3.5, 3.1.3.89). Catalysed by 5'-nucleotidase: NT5C, 104377409, NT5C1A, NT5C1B, NT5M, NT5C2; 5'-deoxynucleotidase: HDDC2; 5'-nucleotidase: NT5E.
  Deoxyinosine <=> Hypoxanthine. Deoxyinosine + Orthophosphate <=> Hypoxanthine + 2-Deoxy-D-ribose 1-phosphate (R02748, EC 2.4.2.1). Catalysed by purine-nucleoside phosphorylase: PNP.
  ITP => IDP. ITP + H2O <=> IDP + Orthophosphate (R00719, EC 3.6.1.5). Catalysed by apyrase: ENTPD3, 104373952, ENTPD8, ENTPD1.
  IDP <=> ITP. ATP + IDP <=> ADP + ITP (R00722, EC 2.7.4.6). Catalysed by nucleoside-diphosphate kinase: 104369921, NME7, NME3, 104380968, NME6; adenylate/nucleoside-diphosphate kinase: AK9.
  IDP => IMP. IDP + H2O <=> IMP + Orthophosphate (R00961, EC 3.6.1.5, 3.6.1.6). Catalysed by apyrase: ENTPD3, 104373952, ENTPD8, ENTPD1; ectonucleoside triphosphate diphosphohydrolase 5/6: ENTPD6, ENTPD5; soluble calcium-activated nucleotidase 1: CANT1; ectonucleoside triphosphate diphosphohydrolase 4: ENTPD4.
  dAMP <=> dADP. ATP + dAMP <=> ADP + dADP (R01547, EC 2.7.4.3). Catalysed by adenylate kinase: AK5, AK7, AK2, AK1, AK4, AK8; adenylate kinase: AK6; adenylate/nucleoside-diphosphate kinase: AK9.
  dAMP => Deoxyadenosine. dAMP + H2O <=> Deoxyadenosine + Orthophosphate (R02088, EC 3.1.3.5, 3.1.3.89). Catalysed by 5'-nucleotidase: NT5C, 104377409, NT5C1A, NT5C1B, NT5M, NT5C2; 5'-deoxynucleotidase: HDDC2; 5'-nucleotidase: NT5E.
  Deoxyadenosine => dAMP. ATP + Deoxyadenosine <=> ADP + dAMP (R02089, EC 2.7.1.76). Catalysed by deoxycitidine/deoxyadenosine/deoxyguanosine kinase: 104370950, DCK.
  Deoxyadenosine => Deoxyinosine. Deoxyadenosine + H2O <=> Deoxyinosine + Ammonia (R02556, EC 3.5.4.4). Catalysed by adenosine deaminase: ADA; adenosine deaminase CECR1: ADA2.
  Deoxyadenosine <=> Adenine. Deoxyadenosine + Orthophosphate <=> Adenine + 2-Deoxy-D-ribose 1-phosphate (R02557, EC 2.4.2.1). Catalysed by purine-nucleoside phosphorylase: PNP.

[Modules complete in this genome]
  Adenine ribonucleotide biosynthesis, IMP => ADP,ATP (M00049)
  Guanine ribonucleotide biosynthesis, IMP => GDP,GTP (M00050)
  Pyrimidine ribonucleotide biosynthesis, UMP => UDP/UTP,CDP/CTP (M00052)
  Deoxyribonucleotide biosynthesis, ADP/GDP/CDP/UDP => dATP/dGTP/dCTP/dUTP (M00053)
  Guanine ribonucleotide degradation, GMP => Urate (M00959)
  Adenine ribonucleotide degradation, AMP => Urate (M00958)
